One subsystem of Ligilactobacillus_salivarius_MAG_02_testmultiplegenomes (TheMEMOLab/SalmonMicrobialGenomeAtlas_SMGA), a genome-scale metabolic model of Ligilactobacillus salivarius: 3 reactions and 3 genes.

- Biotinyl-5-AMP + Diphosphate → ATP + Biotin + H+ in the cytosol. biotin-[acetyl-CoA-carboxylase] ligase, irreversible, encoded by Ligilactobacillus_salivarius_MAG_02__testmultiplegenomes.RAST.CDS.1272.
- Apocarboxylase (Lys residue) + Biotinyl-5-AMP → AMP + Holocarboxylase (biotin covalent bound to Lys residue of apoC) + H+ in the cytosol. Holocarboxylase Synthestase (Biotin Protein Ligase), encoded by Ligilactobacillus_salivarius_MAG_02__testmultiplegenomes.RAST.CDS.1272.
- Holocarboxylase (biotin covalent bound to Lys residue of apoC) + ATP + Bicarbonate → ADP + Carboxybiotin-carboxyl-carrier protein + H+ + phosphate in the cytosol. biotin-carboxyl-carrier-protein:carbon-dioxide ligase (ADP-forming), encoded by Ligilactobacillus_salivarius_MAG_02__testmultiplegenomes.RAST.CDS.1272 and Ligilactobacillus_salivarius_MAG_02__testmultiplegenomes.RAST.CDS.963 and Ligilactobacillus_salivarius_MAG_02__testmultiplegenomes.RAST.CDS.961.

Genes: Ligilactobacillus_salivarius_MAG_02__testmultiplegenomes.RAST.CDS.1272, Ligilactobacillus_salivarius_MAG_02__testmultiplegenomes.RAST.CDS.963, Ligilactobacillus_salivarius_MAG_02__testmultiplegenomes.RAST.CDS.961

Subsystem: Biotin metabolism